AGORA2 Lactobacillus crispatus MV 1A US: NAD metabolism
Organism: Lactobacillus crispatus MV 1A US
9 reactions and 9 genes.
Reactions are grouped by the subsystem they have in other AGORA2 strains.

1. NAD Kinase (NADK), EC 2.7.1.23
   ATP + NAD+ => ADP + H+ + NADP+  (cytoplasm)
   Genes: E6A57_RS03355 [WP_005718616.1] or HMPREF0507_RS01855

2. NAD kinase (dTTP) (NADK2), EC 2.7.1.23
   dTTP + NAD+ => dTDP + H+ + NADP+  (cytoplasm)
   Genes: HMPREF0507_RS01855 or E6A57_RS03355 [WP_005718616.1]

3. nicotinamide-nucleotide adenylyltransferase (NMNAT), EC 2.7.7.1, 2.7.7.18
   ATP + H+ + NMN => NAD+ + Diphosphate  (cytoplasm)
   Genes: HMPREF0507_RS04510

4. NMN phosphatase (NMNPH), EC 3.1.3.2
   ADP + H+ + NMN => ATP + N-Ribosylnicotinamide  (cytoplasm)
   Genes: HMPREF0507_RS05890

5. nicotinamidase (NNAM), EC 3.5.1.19
   H2O + Nicotinamide => Nicotinate + Ammonium  (cytoplasm)
   Genes: HMPREF0507_RS07085

6. NAPRTase (NAPRT), EC 2.4.2.11
   H+ + Nicotinate + 5-Phospho-alpha-D-ribose 1-diphosphate => Nicotinate D-ribonucleotide + Diphosphate  (cytoplasm)
   Genes: HMPREF0507_RS11585 or E6A57_RS02715 [WP_005722468.1]

7. Nicotinate-Nucleotide Adenylyltransferase (NNATr), EC 2.7.7.1, 2.7.7.18
   ATP + H+ + Nicotinate D-ribonucleotide => Deamino-NAD+ + Diphosphate  (cytoplasm)
   Genes: 575596.3.1589.peg

8. NAD synthase (nh3) (NADS1), EC 6.3.1.5, 6.3.5.1
   ATP + Deamino-NAD+ + Ammonium => AMP + H+ + NAD+ + Diphosphate  (cytoplasm)
   Genes: 575596.3.1977.peg

9. Nicotinate-nucleotide dimethylbenzimidazole phosphoribosyltransferase (NNDMBRT), EC 2.4.2.21
   5,6-Dimethylbenzimidazole + Nicotinate D-ribonucleotide => N1-(5-Phospho-alpha-D-ribosyl)-5,6-dimethylbenzimidazole + H+ + Nicotinate  (cytoplasm)

Genes: E6A57_RS03355, HMPREF0507_RS01855, 575596.3.1977.peg, HMPREF0507_RS11585, E6A57_RS02715, HMPREF0507_RS04510, HMPREF0507_RS05890, HMPREF0507_RS07085, 575596.3.1589.peg